One subsystem of Listeria_monocytogenes_4b_F2365 (opencobra/cobratoolbox), a genome-scale metabolic model of Listeria monocytogenes ATCC 19115: 16 reactions and 12 genes.

1. L-aspartate oxidase, EC 1.4.3.16, 1.4.3.2
   Water + L-aspartate(1-) + O2 → Ammonium + Hydrogen peroxide + Oxaloacetate  (cytosol)
   Genes: 265669.14.peg.2031

2. L-aspartate oxidase, EC 1.5.99
   Fumarate + L-aspartate(1-) → proton + Iminoaspartate + Succinate  (cytosol)

3. quinolinate synthase, EC 2.5.1.72
   Iminoaspartate + Dihydroxyacetone phosphate → 2 Water + hydrogenphosphate + quinolinate(2-)  (cytosol)
   Genes: 265669.14.peg.2033

4. nicotinate-nucleotide diphosphorylase (carboxylating), EC 2.4.2.19
   2 proton + 5-Phospho-alpha-D-ribose 1-diphosphate + quinolinate(2-) → carbon dioxide + Diphosphate + Nicotinate D-ribonucleotide  (cytosol)
   Genes: 265669.14.peg.2032

5. nicotinate-nucleotide adenylyltransferase, EC 2.7.7.1, 2.7.7.18
   proton + ATP + Nicotinate D-ribonucleotide → Diphosphate + Deamino-NAD+  (cytosol)
   Genes: 265669.14.peg.1499

6. NAD synthase (nh3), EC 6.3.1.5, 6.3.5.1
   ATP + Ammonium + Deamino-NAD+ → proton + AMP + Diphosphate + Nicotinamide adenine dinucleotide  (cytosol)
   Genes: 265669.14.peg.1105

7. NAD synthase (glutamine-hydrolysing), EC 6.3.5.1
   Water + ATP + L-glutamine + Deamino-NAD+ → proton + AMP + Diphosphate + Nicotinamide adenine dinucleotide + L-glutamate(1-)  (cytosol)

8. Nicotinate-nucleotide dimethylbenzimidazole phosphoribosyltransferase, EC 2.4.2.21
   Nicotinate D-ribonucleotide + 5,6-Dimethylbenzimidazole → proton + Nicotinate + N1-(5-Phospho-alpha-D-ribosyl)-5,6-dimethylbenzimidazole  (cytosol)

9. NAPRTase, EC 2.4.2.11
   proton + 5-Phospho-alpha-D-ribose 1-diphosphate + Nicotinate → Diphosphate + Nicotinate D-ribonucleotide  (cytosol)
   Genes: 265669.14.peg.1104

10. Nicotinate D-ribonucleotide phosphohydrolase, EC 3.1.3.-, 3.1.3.5
   Water + Nicotinate D-ribonucleotide → hydrogenphosphate + Nicotinate D-ribonucleoside  (cytosol)
   Genes: 265669.14.peg.147

11. nucleotide phosphatase, EC 2.4.2.1
   proton + Nicotinate + alpha-D-Ribose 1-phosphate ⇌ hydrogenphosphate + Nicotinate D-ribonucleoside  (cytosol)
   Genes: 265669.14.peg.1968 or 265669.14.peg.1870

12. L-aspartate oxidase, EC 1.4.3.16
   L-aspartate(1-) + O2 → proton + Hydrogen peroxide + Iminoaspartate  (cytosol)
   Genes: 265669.14.peg.2031

13. NAD kinase, EC 2.7.1.23
   ATP + Nicotinamide adenine dinucleotide → Nicotinamide adenine dinucleotide phosphate + proton + ADP  (cytosol)
   Genes: 265669.14.peg.1597 or 265669.14.peg.983

14. NAD kinase (dTTP), EC 2.7.1.23
   Nicotinamide adenine dinucleotide + dTTP → Nicotinamide adenine dinucleotide phosphate + proton + dTDP  (cytosol)
   Genes: 265669.14.peg.1597 or 265669.14.peg.983

15. purine-nucleoside phosphorylase, EC 2.4.2, 2.4.2.1
   hydrogenphosphate + N-Ribosylnicotinamide ⇌ proton + Nicotinamide + alpha-D-Ribose 1-phosphate  (cytosol)
   Genes: 265669.14.peg.1968 or (265669.14.peg.1968 or 265669.14.peg.1870)

16. nicotinamidase, EC 3.5.1.19
   Water + Nicotinamide → Ammonium + Nicotinate  (cytosol)
   Genes: 265669.14.peg.2534

Subsystem: NAD metabolism